Pyrimidine metabolism - Methanocaldococcus lauensis SG7
KEGG pathway mesg00240
Organism: Methanocaldococcus lauensis SG7 (Prokaryotes > Archaea > Methanobacteriota > Methanocaldococcus)
Projected from a reference pathway through KEGG orthologs, so not all of it need apply to this organism.
Class: Metabolism > Nucleotide metabolism

[Pyrimidine ribonucleotide biosynthesis, UMP => UDP/UTP,CDP/CTP (module M00052, complete in this genome)]
(1) UMP <=> UDP. ATP + UMP <=> ADP + UDP (R00158, EC 2.7.4.22). Catalysed by uridylate kinase: pyrH (MLAUSG7_1276).
(2) UDP <=> UTP. ATP + UDP <=> ADP + UTP (R00156, EC 2.7.4.6). Catalysed by nucleoside-diphosphate kinase: ndk (MLAUSG7_0018).
(3) UTP => CTP. ATP + UTP + Ammonia <=> ADP + Orthophosphate + CTP (R00571, EC 6.3.4.2). Catalysed by CTP synthase: pyrG (MLAUSG7_0778). Alternatively: ATP + UTP + L-Glutamine + H2O <=> ADP + Orthophosphate + CTP + L-Glutamate (R00573, EC 6.3.4.2). Catalysed by CTP synthase: pyrG.
(4) CTP <=> CDP. ATP + CDP <=> ADP + CTP (R00570, EC 2.7.4.6). Catalysed by nucleoside-diphosphate kinase: ndk.

[De novo pyrimidine biosynthesis, glutamine (+ PRPP) => UMP (module M00051, partly present)]
(1) L-Glutamine => Carbamoyl phosphate. 2 ATP + L-Glutamine + HCO3- + H2O <=> 2 ADP + Orthophosphate + L-Glutamate + Carbamoyl phosphate (R00575, EC 6.3.5.5). Catalysed by carbamoyl-phosphate synthase small subunit: carA (MLAUSG7_0853).
(2) Carbamoyl phosphate => N-Carbamoyl-L-aspartate. Carbamoyl phosphate + L-Aspartate <=> Orthophosphate + N-Carbamoyl-L-aspartate (R01397, EC 2.1.3.2). Catalysed by aspartate carbamoyltransferase catalytic subunit: pyrB (MLAUSG7_0767); aspartate carbamoyltransferase regulatory subunit: pyrI (MLAUSG7_1130).
(3) N-Carbamoyl-L-aspartate <=> (S)-Dihydroorotate. (S)-Dihydroorotate + H2O <=> N-Carbamoyl-L-aspartate (R01993, EC 3.5.2.3). Catalysed by dihydroorotase: pyrC (MLAUSG7_1147).
(4) (S)-Dihydroorotate <=> Orotate. (S)-Dihydroorotate + NAD+ <=> Orotate + H+ + NADH (R01869, EC 1.3.1.14). Catalysed by dihydroorotate dehydrogenase electron transfer subunit: pyrK (MLAUSG7_1448); dihydroorotate dehydrogenase (NAD+) catalytic subunit: pyrD (MLAUSG7_0569).
(5) Orotate + 5-Phospho-alpha-D-ribose 1-diphosphate <=> Orotidine 5'-phosphate. Orotidine 5'-phosphate + Diphosphate <=> Orotate + 5-Phospho-alpha-D-ribose 1-diphosphate (R01870, EC 2.4.2.10). Catalysed by orotate phosphoribosyltransferase: pyrE (MLAUSG7_1438).
(6) Orotidine 5'-phosphate => UMP. Orotidine 5'-phosphate <=> UMP + CO2 (R00965, EC 4.1.1.23). Catalysed by orotidine-5'-phosphate decarboxylase: pyrF (MLAUSG7_1549).

[Pyrimidine deoxyribonucleotide biosynthesis, UDP => dTTP (module M00938, partly present)]
(1) UDP => dUDP. Reaction R02018. No gene is listed for this step.
(2) dUDP <=> dUTP. ATP + dUDP <=> ADP + dUTP (R02331, EC 2.7.4.6). Catalysed by nucleoside-diphosphate kinase: ndk.
(3) dUTP => dUMP. dUTP + H2O <=> dUMP + Diphosphate (R02100, EC 3.6.1.23). Catalysed by dUTP diphosphatase: dut (MLAUSG7_0980).
(4) dUMP => dTMP. dUMP + 5,10-Methylenetetrahydrofolate <=> Dihydrofolate + dTMP (R02101, EC 2.1.1.45). Catalysed by thymidylate synthase: thyA (MLAUSG7_1499).
(5) dTMP => dTDP. ATP + dTMP <=> ADP + dTDP (R02094, EC 2.7.4.9). Catalysed by dTMP kinase: tmk (MLAUSG7_0571).
(6) dTDP <=> dTTP. ATP + dTDP <=> ADP + dTTP (R02093, EC 2.7.4.6). Catalysed by nucleoside-diphosphate kinase: ndk.

[Further reactions]
- UMP => Uridine. UMP + H2O <=> Uridine + Orthophosphate (R00963, EC 3.1.3.5). Catalysed by 5'/3'-nucleotidase: surE (MLAUSG7_0517).
- UMP => Uracil. UMP + Orthophosphate <=> Uracil + D-Ribose 1,5-bisphosphate (R10838, EC 2.4.2.57). Catalysed by AMP phosphorylase: MLAUSG7_0441.
- dUMP => dUDP. ATP + dUMP <=> ADP + dUDP (R02098, EC 2.7.4.9). Catalysed by dTMP kinase: tmk.
- dUMP => Deoxyuridine. dUMP + H2O <=> Deoxyuridine + Orthophosphate (R02102, EC 3.1.3.5). Catalysed by 5'/3'-nucleotidase: surE.
- dTMP => Thymidine. dTMP + H2O <=> Thymidine + Orthophosphate (R01569, EC 3.1.3.5). Catalysed by 5'/3'-nucleotidase: surE.
- UTP => dUTP. UTP + Formate <=> dUTP + CO2 + H2O (R11635, EC 1.1.98.6). Catalysed by ribonucleoside-triphosphate reductase (formate): MLAUSG7_0328.
- Cytidine => CMP. ATP + Cytidine <=> ADP + CMP (R00513, EC 2.7.1.213). Catalysed by nucleoside kinase: MLAUSG7_0701.
- CMP => Cytidine. CMP + H2O <=> Cytidine + Orthophosphate (R00511, EC 3.1.3.5). Catalysed by 5'/3'-nucleotidase: surE.
- CMP <=> CDP. ATP + CMP <=> ADP + CDP (R00512, EC 2.7.4.25). Catalysed by CMP/dCMP kinase: cmk (MLAUSG7_0567).
- CMP => Cytosine. CMP + Orthophosphate <=> Cytosine + D-Ribose 1,5-bisphosphate (R10837, EC 2.4.2.57). Catalysed by AMP phosphorylase: MLAUSG7_0441.
- dCDP <=> dCTP. ATP + dCDP <=> ADP + dCTP (R02326, EC 2.7.4.6). Catalysed by nucleoside-diphosphate kinase: ndk.
- dCMP => Deoxycytidine. dCMP + H2O <=> Deoxycytidine + Orthophosphate (R01664, EC 3.1.3.5). Catalysed by 5'/3'-nucleotidase: surE.
- dCMP <=> dCDP. ATP + dCMP <=> ADP + dCDP (R01665, EC 2.7.4.25). Catalysed by CMP/dCMP kinase: cmk.
- 2'-Deoxy-5-hydroxymethylcytidine-5'-diphosphate => 2'-Deoxy-5-hydroxymethylcytidine-5'-triphosphate. 2'-Deoxy-5-hydroxymethylcytidine-5'-diphosphate + ATP <=> 2'-Deoxy-5-hydroxymethylcytidine-5'-triphosphate + ADP (R00139, EC 2.7.4.6). Catalysed by nucleoside-diphosphate kinase: ndk.
- dCTP => dUMP. dCTP + 2 H2O <=> dUMP + Diphosphate + Ammonia (R07307, EC 3.5.4.30). Catalysed by dCTP deaminase (dUMP-forming): dcd (MLAUSG7_0719).
- CTP => dCTP. CTP + Formate <=> dCTP + CO2 + H2O (R11636, EC 1.1.98.6). Catalysed by ribonucleoside-triphosphate reductase (formate): MLAUSG7_0328.
- 3'-UMP => Uridine. 3'-UMP + H2O <=> Uridine + Orthophosphate (R01877, EC 3.1.3.6). Catalysed by 5'/3'-nucleotidase: surE.
- 3'-CMP => Cytidine. 3'-CMP + H2O <=> Cytidine + Orthophosphate (R02370, EC 3.1.3.6). Catalysed by 5'/3'-nucleotidase: surE.

[Compounds on the reference map, across all species]
UDP; DNA; RNA; CMP; CTP; L-Glutamine; UTP; Urea; beta-Alanine; UMP; Uracil; CDP; 5-Phospho-alpha-D-ribose 1-diphosphate; Carbamoyl phosphate; Thymine; Thymidine; 3-Oxopropanoate; dCMP; Orotate; Uridine; (S)-Dihydroorotate; dTDP; dTMP; dUMP; Cytosine; Malonate; 5,6-Dihydrouracil; N-Carbamoyl-L-aspartate; dCTP; dTTP; dUTP; Cytidine; Deoxyuridine; 2-Deoxy-D-ribose 1-phosphate; dCDP; Barbiturate; Deoxycytidine; 3',5'-Cyclic CMP; 3-Hydroxypropanoate; Orotidine 5'-phosphate; Pseudouridine 5'-phosphate; (R)-3-Amino-2-methylpropanoate; dUDP; 3'-UMP; Carbamate; Pseudouridine; Methylmalonate; 2',3'-Cyclic CMP; 2',3'-Cyclic UMP; 5-Methylcytosine; 3-Ureidopropionate; 5-Hydroxymethyldeoxycytidylate; 5-Methylbarbiturate; 3'-CMP; P1,P4-Bis(5'-uridyl) tetraphosphate; 2'-Deoxy-5-hydroxymethylcytidine-5'-diphosphate; 2'-Deoxy-5-hydroxymethylcytidine-5'-triphosphate; 3-Oxo-3-ureidopropanoate; (Z)-3-Ureidoacrylate peracid; (Z)-3-Peroxyaminoacrylate; Aminoacrylate; Ureidoacrylate; 3-Oxo-3-ureidoisobutyrate; (R)-5,6-Dihydrothymine; (R)-3-Ureidoisobutyrate; 3',5'-Cyclic UMP

[Modules complete in this genome]
- Pyrimidine ribonucleotide biosynthesis, UMP => UDP/UTP,CDP/CTP (M00052)
- Pentose bisphosphate pathway (nucleoside degradation), archaea, nucleoside/NMP => 3-PGA/glycerone phosphate (M00968)

[Related pathways]
- Pentose phosphate pathway; Arginine biosynthesis; Alanine, aspartate and glutamate metabolism; Valine, leucine and isoleucine degradation; beta-Alanine metabolism
